One subsystem of 529507.6 (emmamglass/ProbioticsAndWomensHealth), a genome-scale metabolic model of Proteus mirabilis HI4320: 3 reactions and 3 genes.
The model file names no subsystems; reactions are grouped by the subsystem or pathway that their identifiers have in BiGG, VMH, KEGG or MetaCyc, so a group may be only a fragment of its pathway.
The model names genes by KEGG entries, such as lagg:B0E33_10030. These are probably homologs, not this organism's own genes.

- Acrylamide + H2O -> Acrylate + NH3 in the cytosol. Acrylamidase (EC 3.5.1.4), encoded by lagg:B0E33_10030.
- 3-Vinylcatechol + O2 -> 2-Hydroxy-6-oxoocta-2,4,7-trienoate + H+ in the cytosol. rxn03704 (EC 1.13.11.2), encoded by nmv:NITMOv2_0014.
- NH3 + PACT -> Benzyl cyanide + 2 H2O + H+ in the cytosol. NIT2 (NITRILASE 2) (EC 3.5.5.1), encoded by pat:Patl_0189.

Subsystem: Styrene degradation